Fatty acid metabolism - Kitasatospora camelliae
KEGG pathway kcm01212
Organism: Kitasatospora camelliae (Prokaryotes > Bacteria > Actinomycetota > Kitasatospora)
Genes are placed on KEGG's reference pathway by orthology. The organism may not use every step.
Only part of this genome's gene assignments is listed here.
Class: Pathway map

[Reactions]
- Acetoacetyl-[acp] => (3R)-3-Hydroxybutanoyl-[acyl-carrier protein]. (3R)-3-Hydroxybutanoyl-[acyl-carrier protein] + NADP+ <=> Acetoacetyl-[acp] + NADPH + H+ (R04533, EC 1.1.1.100). Catalysed by 3-oxoacyl-[acyl-carrier protein] reductase: fabG (ABWK59_24900).
- But-2-enoyl-[acyl-carrier protein] => Butyryl-[acp]. Butyryl-[acp] + NAD+ <=> But-2-enoyl-[acyl-carrier protein] + NADH + H+ (R04429, EC 1.3.1.9). Catalysed by enoyl-[acyl-carrier protein] reductase / trans-2-enoyl-CoA reductase (NAD+): fabV (ABWK59_04760).
- 3-Oxohexanoyl-[acp] => (3R)-3-Hydroxyhexanoyl-[acyl-carrier protein]. (3R)-3-Hydroxyhexanoyl-[acyl-carrier protein] + NADP+ <=> 3-Oxohexanoyl-[acp] + NADPH + H+ (R04953, EC 1.1.1.100). Catalysed by 3-oxoacyl-[acyl-carrier protein] reductase: fabG.
- trans-Hex-2-enoyl-[acp] => Hexanoyl-[acp]. Hexanoyl-[acp] + NAD+ <=> trans-Hex-2-enoyl-[acp] + NADH + H+ (R04955, EC 1.3.1.9). Catalysed by enoyl-[acyl-carrier protein] reductase / trans-2-enoyl-CoA reductase (NAD+): fabV.
- 3-Oxooctanoyl-[acp] => (3R)-3-Hydroxyoctanoyl-[acyl-carrier protein]. (3R)-3-Hydroxyoctanoyl-[acyl-carrier protein] + NADP+ <=> 3-Oxooctanoyl-[acp] + NADPH + H+ (R04536, EC 1.1.1.100). Catalysed by 3-oxoacyl-[acyl-carrier protein] reductase: fabG.
- trans-Oct-2-enoyl-[acp] => Octanoyl-[acp]. Octanoyl-[acp] + NAD+ <=> trans-Oct-2-enoyl-[acp] + NADH + H+ (R04958, EC 1.3.1.9). Catalysed by enoyl-[acyl-carrier protein] reductase / trans-2-enoyl-CoA reductase (NAD+): fabV.
- 3-Oxodecanoyl-[acp] => (3R)-3-Hydroxydecanoyl-[acyl-carrier protein]. (3R)-3-Hydroxydecanoyl-[acyl-carrier protein] + NADP+ <=> 3-Oxodecanoyl-[acp] + NADPH (R04534, EC 1.1.1.100). Catalysed by 3-oxoacyl-[acyl-carrier protein] reductase: fabG.
- trans-Dec-2-enoyl-[acp] => Decanoyl-[acp]. Decanoyl-[acp] + NAD+ <=> trans-Dec-2-enoyl-[acp] + NADH + H+ (R04961, EC 1.3.1.9). Catalysed by enoyl-[acyl-carrier protein] reductase / trans-2-enoyl-CoA reductase (NAD+): fabV.
- 3-Oxododecanoyl-[acp] => (3R)-3-Hydroxydodecanoyl-[acyl-carrier protein]. (3R)-3-Hydroxydodecanoyl-[acyl-carrier protein] + NADP+ <=> 3-Oxododecanoyl-[acp] + NADPH + H+ (R04964, EC 1.1.1.100). Catalysed by 3-oxoacyl-[acyl-carrier protein] reductase: fabG.
- trans-Dodec-2-enoyl-[acp] => Dodecanoyl-[acyl-carrier protein]. Dodecanoyl-[acyl-carrier protein] + NAD+ <=> trans-Dodec-2-enoyl-[acp] + NADH + H+ (R04724, EC 1.3.1.9). Catalysed by enoyl-[acyl-carrier protein] reductase / trans-2-enoyl-CoA reductase (NAD+): fabV.
- 3-Oxotetradecanoyl-[acp] => (3R)-3-Hydroxytetradecanoyl-[acyl-carrier protein]. (3R)-3-Hydroxytetradecanoyl-[acyl-carrier protein] + NADP+ <=> 3-Oxotetradecanoyl-[acp] + NADPH + H+ (R04566, EC 1.1.1.100). Catalysed by 3-oxoacyl-[acyl-carrier protein] reductase: fabG.
- trans-Tetradec-2-enoyl-[acp] => Tetradecanoyl-[acp]. Tetradecanoyl-[acp] + NAD+ <=> trans-Tetradec-2-enoyl-[acp] + NADH + H+ (R04966, EC 1.3.1.9). Catalysed by enoyl-[acyl-carrier protein] reductase / trans-2-enoyl-CoA reductase (NAD+): fabV.
- 3-Oxohexadecanoyl-[acp] => (3R)-3-Hydroxypalmitoyl-[acyl-carrier protein]. (3R)-3-Hydroxypalmitoyl-[acyl-carrier protein] + NADP+ <=> 3-Oxohexadecanoyl-[acp] + NADPH + H+ (R04543, EC 1.1.1.100). Catalysed by 3-oxoacyl-[acyl-carrier protein] reductase: fabG.
- trans-Hexadec-2-enoyl-[acp] => Hexadecanoyl-[acp]. Hexadecanoyl-[acp] + NAD+ <=> trans-Hexadec-2-enoyl-[acp] + NADH + H+ (R04969, EC 1.3.1.9). Catalysed by enoyl-[acyl-carrier protein] reductase / trans-2-enoyl-CoA reductase (NAD+): fabV.
- 3-Oxostearoyl-[acp] => (3R)-3-Hydroxyoctadecanoyl-[acyl-carrier protein]. 3-Oxostearoyl-[acp] + NADPH + H+ <=> (3R)-3-Hydroxyoctadecanoyl-[acyl-carrier protein] + NADP+ (R07763, EC 1.1.1.100). Catalysed by 3-oxoacyl-[acyl-carrier protein] reductase: fabG.
